Lysine biosynthesis in Corynebacterium glutamicum ATCC 13032
Subsystem of Corynebacterium glutamicum ATCC 13032 (ModelSEED/ProjectNotebooks), a genome-scale metabolic model of Corynebacterium glutamicum ATCC 13032. It holds 10 reactions and 10 genes.
The model file names no subsystems; reactions are grouped by the subsystem or pathway that their identifiers have in BiGG, VMH, KEGG or MetaCyc, so a group may be only a fragment of its pathway.

1. N-Succinyl-L-2,6-diaminoheptanedioate:2-ocoglytarate (rxn03087), EC 2.6.1.17
   N-Succinyl-L-2,6-diaminopimelate + 2-Oxoglutarate <-> L-Glutamate + N-Succinyl-L-2-amino-6-oxopimelate  (cytosol)
   Genes: peg_1059

2. Succinyl-CoA:2,3,4,5-tetrahydropyridine-2,6-dicarboxylate (rxn03031), EC 2.3.1.117
   Succinyl-CoA + tetrahydrodipicolinate + H2O <-> N-Succinyl-L-2-amino-6-oxopimelate + CoA  (cytosol)
   Genes: peg_1064 and peg_1062

3. N-Succinyl-LL-2,6-diaminoheptanedioate amidohydrolase (rxn01973), EC 3.5.1.18
   N-Succinyl-L-2,6-diaminopimelate + H2O <-> LL-2,6-Diaminopimelate + Succinate  (cytosol)
   Genes: peg_1065

4. LL-2,6-Diaminoheptanedioate 2-epimerase (rxn01974), EC 5.1.1.7
   LL-2,6-Diaminopimelate <-> meso-2,6-Diaminopimelate  (cytosol)
   Genes: peg_1353

5. meso-2,6-Diaminoheptanedioate carboxy-lyase (rxn00313), EC 4.1.1.20
   H+ + meso-2,6-Diaminopimelate -> L-Lysine + CO2  (cytosol)
   Genes: peg_1134

6. meso-2,6-diaminoheptanedioate:NADP+ oxidoreductase (deaminating) (rxn01991), EC 1.4.1.16
   NADP + H2O + meso-2,6-Diaminopimelate <-> NH3 + NADPH + L-2-Amino-6-oxopimelate + H+  (cytosol)
   Genes: peg_2697

7. rxn03012, EC 3.5.99.-
   L-2-Amino-6-oxopimelate -> tetrahydrodipicolinate + H+ + H2O  (cytosol)
   Genes: none (spontaneous)

8. 2,3,4,5-Tetrahydrodipicolinate:NADP+ oxidoreductase (rxn02929), EC 1.3.1.26
   NADP + tetrahydrodipicolinate <-> Dihydrodipicolinate + NADPH + H+  (cytosol)
   Genes: peg_1460

9. UDP-N-acetylmuramoyl-L-alanyl-D-glutamate:meso-2,6- (rxn02011), EC 6.3.2.13
   ATP + UDP-N-acetylmuramoyl-L-alanyl-D-glutamate + meso-2,6-Diaminopimelate -> UDP-N-acetylmuramoyl-L-alanyl-D-gamma-glutamyl-meso-2-6-diaminopimelate + Phosphate + H+ + ADP  (cytosol)
   Genes: peg_1971

10. UDP-N-acetylmuramoyl-L-alanyl-D-glutamyl-meso-2,6- (rxn03164), EC 6.3.2.10, 6.3.2.15
   UDP-N-acetylmuramoyl-L-alanyl-D-gamma-glutamyl-meso-2-6-diaminopimelate + ATP + Ala-Ala -> UDP-N-acetylmuramoyl-L-alanyl-D-glutamyl-6-carboxy-L-lysyl-D-alanyl- D-alanine + Phosphate + H+ + ADP  (cytosol)
   Genes: peg_1970